One subsystem of Path2Models BMID000000141717, a genome-scale metabolic model of Flavobacterium branchiophilum (strain FL-15): 1 reaction.
The model assigns no subsystems; reactions are grouped by the KEGG pathway of their KEGG reaction, so a group may be only a fragment of its pathway. Arrows are two-way because the pipeline did not curate directions.

- 2 H(+) + 3-carboxy-cis,cis-muconate(3-) <-> 3,4-dihydroxybenzoate + dioxygen in the intracellular. Protocatechuate:oxygen 3,4-oxidoreductase (decyclizing) (EC 1.13.11.3), no gene assigned. KEGG R01631.

Subsystem: Polycyclic aromatic hydrocarbon degradation